One subsystem of P3_C4 (Mvgnu/glyclact), a genome-scale metabolic model of an organism or community that the file does not name: 4 reactions and 2 genes.
The model file names no subsystems; reactions are grouped by the subsystem or pathway that their identifiers have in BiGG, VMH, KEGG or MetaCyc, so a group may be only a fragment of its pathway.

- 4-aminobenzoate-glutamate + H2O + H+ <-> 4-Aminobenzoate + D-Glutamate in the cytosol. DACL, no gene assigned.
- 2 Amino 4 hydroxy 6 hydroxymethyl 7 8 dihydropteridine + 4-Aminobenzoate -> Dihydropteroate + H2O in the cytosol. Dihydropteroate synthase, encoded by ACBEEBDG_06867.
- Dihydroneopterin -> 2 Amino 4 hydroxy 6 hydroxymethyl 7 8 dihydropteridine + Glycolaldehyde in the cytosol. Dihydroneopterin aldolase, encoded by ACBEEBDG_06868.
- Folate + 2 H+ + 2 NADPH -> 2 NADP+ + 5,6,7,8-Tetrahydrofolate in the cytosol. 5,6,7,8-Tetrahydrofolate:NADP+ oxidoreductase (EC 1.5.1.3), no gene assigned.

Genes: ACBEEBDG_06868, ACBEEBDG_06867

Subsystem: Folate biosynthesis